One subsystem of AAA028A23_SEED_model (celawson87/reverseEcology), a genome-scale metabolic model of an organism or community that the file does not name: 4 reactions and 2 genes.
The model file names no subsystems; reactions are grouped by the subsystem or pathway that their identifiers have in BiGG, VMH, KEGG or MetaCyc, so a group may be only a fragment of its pathway.

1. sn-Glycero-3-phosphoethanolamine glycerophosphohydrolase, EC 3.1.4.2
   H2O + Glycerophosphoethanolamine → Aminoethanol + Glycerol-3-phosphate  (cytosol_0)
   Genes: kb|g.261713.CDS.610

2. sn-Glycerol-3-phosphate:NADP+ 2-oxidoreductase, EC 1.1.1.261
   NADP + Glycerol-3-phosphate ⇌ H+ + Glycerone-phosphate + NADPH  (cytosol_0)
   Genes: kb|g.261713.CDS.404

3. sn-Glycerol-3-phosphate:NAD+ 2-oxidoreductase, EC 1.1.1.8
   Glycerol-3-phosphate + NAD ⇌ H+ + NADH + Glycerone-phosphate  (cytosol_0)
   Genes: kb|g.261713.CDS.404

4. sn-Glycero-3-phosphocholine glycerophosphohydrolase, EC 3.1.4.2
   Glycerophosphocholine + H2O → Glycerol-3-phosphate + Choline  (cytosol_0)
   Genes: kb|g.261713.CDS.610

Subsystem: Glycerophospholipid metabolism